Glycine and Serine Metabolism in an organism or community that the file does not name
Subsystem of Sphingobium_AP49_pacbio.gbk_genome_proteins_newids (pranjan77/syncom_tests), a genome-scale metabolic model of an organism or community that the file does not name. It holds 5 reactions and 1 gene.
The model file names no subsystems; reactions are grouped by the subsystem or pathway that their identifiers have in BiGG, VMH, KEGG or MetaCyc, so a group may be only a fragment of its pathway.

1. (S)-alpha-hydroxyglutarate dehydrogenase (AHGDx), EC 1.1.1.272, 1.1.1.399
   (S)-2-Hydroxyglutarate + NAD+ <=> 2-Oxoglutarate + H+ + NADH  (cytosol)

2. D-serine dehydrogenase (DSERDHr)
   NADP+ + D-Serine <=> 2-Aminomalonate semialdehyde + H+ + NADPH  (cytosol)
   Genes: Sphingobium_AP49_pacbio_PROKKA_03747

3. L-serine dehydrogenase (LSERDHr), EC 1.1.1.276
   NADP+ + L-Serine <=> 2-Aminomalonate semialdehyde + H+ + NADPH  (cytosol)
   Genes: Sphingobium_AP49_pacbio_PROKKA_03747

4. S-2-hydroxyglutarate oxidase (SHGO)
   (S)-2-Hydroxyglutarate + O2 => 2-Oxoglutarate + Hydrogen peroxide  (cytosol)

5. L-threonine dehydrogenase (THRD), EC 1.1.1.103
   NAD+ + L-Threonine => L-2-Amino-3-oxobutanoate + H+ + NADH  (cytosol)